Glycerophospholipid metabolism in Cronobacter sakazakii ATCC 29544 (part 2 of 2)
Subsystem of EMBL GEMs Cronobacter sakazakii ATCC 29544, a genome-scale metabolic model of Cronobacter sakazakii ATCC 29544. It holds 223 reactions and 24 genes.
The model file names no subsystems; reactions are grouped by the subsystem or pathway that their identifiers have in BiGG, VMH, KEGG or MetaCyc, so a group may be only a fragment of its pathway.

reaction | equation | compartment | EC | gene rule | PMID
Lysophospholipase L2 (2-acylglycerophosphotidate, n-C16:1) | 2-hexadec-9-enoyl-sn-glycerol 3-phosphate + H2O -> Glycerol 3-phosphate + 2 H+ + Hexadecenoate (n-C16:1) | cytosol | - | pldB [WP_004388406_1] | -
Lysophospholipase L2 (2-acylglycerophosphotidate, n-C18:0) | 2-octadecanoyl-sn-glycerol 3-phosphate + H2O -> Glycerol 3-phosphate + 2 H+ + Octadecanoate (n-C18:0) | cytosol | 3.1.1.5 | pldB [WP_004388406_1] | -
Lysophospholipase L2 (2-acylglycerophosphotidate, n-C18:1) | 2-octadec-11-enoyl-sn-glycerol 3-phosphate + H2O -> Glycerol 3-phosphate + 2 H+ + Octadecenoate (n-C18:1) | cytosol | - | pldB [WP_004388406_1] | -
Lysophospholipase L2 (2-acylglycerophosphoethanolamine, n-C12:0) | 2-Acyl-sn-glycero-3-phosphoethanolamine (n-C12:0) + H2O -> Dodecanoate (n-C12:0) + Sn-Glycero-3-phosphoethanolamine + H+ | cytosol | - | pldB [WP_004388406_1] | -
Glycerophosphodiester phosphodiesterase (Glycerophosphoethanolamine) | Sn-Glycero-3-phosphoethanolamine + H2O -> Ethanolamine + Glycerol 3-phosphate + H+ | cytosol | 3.1.4.46 | glpQ [WP_004387470_1] or ugpQ [WP_007899878_1] | -
Lysophospholipase L2 (2-acylglycerophosphoethanolamine, n-C14:0) | 2-Acyl-sn-glycero-3-phosphoethanolamine (n-C14:0) + H2O -> Sn-Glycero-3-phosphoethanolamine + H+ + Tetradecanoate (n-C14:0) | cytosol | - | pldB [WP_004388406_1] | -
Lysophospholipase L2 (2-acylglycerophosphoethanolamine, n-C14:1) | 2-Acyl-sn-glycero-3-phosphoethanolamine (n-C14:1) + H2O -> Sn-Glycero-3-phosphoethanolamine + H+ + Tetradecenoate (n-C14:1) | cytosol | - | pldB [WP_004388406_1] | -
Lysophospholipase L2 (2-acylglycerophosphoethanolamine, n-C16:0) | 2-Acyl-sn-glycero-3-phosphoethanolamine (n-C16:0) + H2O -> Sn-Glycero-3-phosphoethanolamine + H+ + Hexadecanoate (n-C16:0) | cytosol | 3.1.1.5 | pldB [WP_004388406_1] | -
Lysophospholipase L2 (2-acylglycerophosphoethanolamine, n-C16:1) | 2-Acyl-sn-glycero-3-phosphoethanolamine (n-C16:1) + H2O -> Sn-Glycero-3-phosphoethanolamine + H+ + Hexadecenoate (n-C16:1) | cytosol | - | pldB [WP_004388406_1] | -
Lysophospholipase L2 (2-acylglycerophosphoethanolamine, n-C18:0) | 2-Acyl-sn-glycero-3-phosphoethanolamine (n-C18:0) + H2O -> Sn-Glycero-3-phosphoethanolamine + H+ + Octadecanoate (n-C18:0) | cytosol | 3.1.1.5 | pldB [WP_004388406_1] | -
Lysophospholipase L2 (2-acylglycerophosphoethanolamine, n-C18:1) | 2-Acyl-sn-glycero-3-phosphoethanolamine (n-C18:1) + H2O -> Sn-Glycero-3-phosphoethanolamine + H+ + Octadecenoate (n-C18:1) | cytosol | - | pldB [WP_004388406_1] | -
Lysophospholipase L2 (2-acylglycerophosphoglycerol, n-C12:0) | 2-Acyl-sn-glycero-3-phosphoglycerol (n-C12:0) + H2O -> Dodecanoate (n-C12:0) + Glycerophosphoglycerol + H+ | cytosol | - | pldB [WP_004388406_1] | -
Glycerophosphodiester phosphodiesterase (Glycerophosphoglycerol) | Glycerophosphoglycerol + H2O -> Glycerol + Glycerol 3-phosphate + H+ | cytosol | 3.1.4.46 | glpQ [WP_004387470_1] or ugpQ [WP_007899878_1] | -
Lysophospholipase L2 (2-acylglycerophosphoglycerol, n-C14:0) | 2-Acyl-sn-glycero-3-phosphoglycerol (n-C14:0) + H2O -> Glycerophosphoglycerol + H+ + Tetradecanoate (n-C14:0) | cytosol | - | pldB [WP_004388406_1] | -
Lysophospholipase L2 (2-acylglycerophosphoglycerol, n-C14:1) | 2-Acyl-sn-glycero-3-phosphoglycerol (n-C14:1) + H2O -> Glycerophosphoglycerol + H+ + Tetradecenoate (n-C14:1) | cytosol | - | pldB [WP_004388406_1] | -
Lysophospholipase L2 (2-acylglycerophosphoglycerol, n-C16:0) | 2-Acyl-sn-glycero-3-phosphoglycerol (n-C16:0) + H2O -> Glycerophosphoglycerol + H+ + Hexadecanoate (n-C16:0) | cytosol | - | pldB [WP_004388406_1] | -
Lysophospholipase L2 (2-acylglycerophosphoglycerol, n-C16:1) | 2-Acyl-sn-glycero-3-phosphoglycerol (n-C16:1) + H2O -> Glycerophosphoglycerol + H+ + Hexadecenoate (n-C16:1) | cytosol | - | pldB [WP_004388406_1] | -
Lysophospholipase L2 (2-acylglycerophosphoglycerol, n-C18:0) | 2-Acyl-sn-glycero-3-phosphoglycerol (n-C18:0) + H2O -> Glycerophosphoglycerol + H+ + Octadecanoate (n-C18:0) | cytosol | - | pldB [WP_004388406_1] | -
Lysophospholipase L2 (2-acylglycerophosphoglycerol, n-C18:1) | 2-Acyl-sn-glycero-3-phosphoglycerol (n-C18:1) + H2O -> Glycerophosphoglycerol + H+ + Octadecenoate (n-C18:1) | cytosol | - | pldB [WP_004388406_1] | -
Phosphatidylglycerol phosphate phosphatase (periplasm, n-C14:0) | H2O + Phosphatidylglycerophosphate (didodecanoyl, n-C12:0) -> Phosphatidylglycerol (didodecanoyl, n-C12:0) + Phosphate | periplasm | 3.1.3.27 | pgpB [WP_004387673_1] or pgpA [WP_004387751_1] | -
Cardiolipin synthase (periplasmic, n-C12:0) | 2 Phosphatidylglycerol (didodecanoyl, n-C12:0) <-> Cardiolipin (tetradodecanoyl, n-C12:0) + Glycerol | periplasm | - | cls [WP_007850578_1] or clsB [WP_029038903_1] or CsakCS931_RS08430 [WP_029039368_1] | -
Cardiolipin hydrolase (periplasm, n-C12:0) | Cardiolipin (tetradodecanoyl, n-C12:0) + H2O -> H+ + 1,2-didodecanoyl-sn-glycerol 3-phosphate + Phosphatidylglycerol (didodecanoyl, n-C12:0) | periplasm | - | - | -
Phospholipase A1 (phosphatidate, n-C12:0) (periplasm) | H2O + 1,2-didodecanoyl-sn-glycerol 3-phosphate -> 2-dodecanoyl-sn-glycerol 3-phosphate + Dodecanoate (n-C12:0) | periplasm | 3.1.1.32 | pldA [WP_004388410_1] | -
Phospholipase A2 (phosphatidate, n-C12:0) (periplasm) | H2O + 1,2-didodecanoyl-sn-glycerol 3-phosphate -> 1-dodecanoyl-sn-glycerol 3-phosphate + Dodecanoate (n-C12:0) + H+ | periplasm | 3.1.1.4 | pldA [WP_004388410_1] | -
Lysophospholipase L1 (2-acylglycerophosphotidate, n-C12:0) (periplasm) | 1-dodecanoyl-sn-glycerol 3-phosphate + H2O -> Dodecanoate (n-C12:0) + Glycerol 3-phosphate + H+ | periplasm | 3.1.1.5 | WP_012125429.1 | -
Phospholipase A1 (phosphatidylglycerol, n-C12:0) (periplasm) | H2O + Phosphatidylglycerol (didodecanoyl, n-C12:0) -> 2-Acyl-sn-glycero-3-phosphoglycerol (n-C12:0) + Dodecanoate (n-C12:0) + H+ | periplasm | - | pldA [WP_004388410_1] | -
Phospholipase A2 (phosphatidylglycerol, n-C12:0) (periplasm) | H2O + Phosphatidylglycerol (didodecanoyl, n-C12:0) -> 1-Acyl-sn-glycero-3-phosphoglycerol (n-C12:0) + Dodecanoate (n-C12:0) + H+ | periplasm | - | pldA [WP_004388410_1] | -
Lysophospholipase L1 (2-acylglycerophosphoglycerol, n-C12:0) (periplasm) | 1-Acyl-sn-glycero-3-phosphoglycerol (n-C12:0) + H2O -> Dodecanoate (n-C12:0) + Glycerophosphoglycerol + H+ | periplasm | - | WP_012125429.1 | -
Glycerophosphodiester phosphodiesterase (Glycerophosphoglycerol) | Glycerophosphoglycerol + H2O -> Glycerol + Glycerol 3-phosphate + H+ | periplasm | 3.1.4.46 | glpQ [WP_004387470_1] | -
Cardiolipin synthase (periplasmic, n-C14:0) | 2 Phosphatidylglycerol (ditetradecanoyl, n-C14:0) <-> Cardiolipin (tetratetradecanoyl, n-C14:0) + Glycerol | periplasm | - | cls [WP_007850578_1] or clsB [WP_029038903_1] or CsakCS931_RS08430 [WP_029039368_1] | -
Cardiolipin hydrolase (periplasm, n-C14:0) | Cardiolipin (tetratetradecanoyl, n-C14:0) + H2O -> H+ + 1,2-ditetradecanoyl-sn-glycerol 3-phosphate + Phosphatidylglycerol (ditetradecanoyl, n-C14:0) | periplasm | - | - | -
Phospholipase A1 (phosphatidate, n-C14:0) (periplasm) | H2O + 1,2-ditetradecanoyl-sn-glycerol 3-phosphate -> 2-tetradecanoyl-sn-glycerol 3-phosphate + Tetradecanoate (n-C14:0) | periplasm | 3.1.1.32 | pldA [WP_004388410_1] | -
Phospholipase A2 (phosphatidate, n-C14:0) (periplasm) | H2O + 1,2-ditetradecanoyl-sn-glycerol 3-phosphate -> 1-tetradecanoyl-sn-glycerol 3-phosphate + H+ + Tetradecanoate (n-C14:0) | periplasm | 3.1.1.4 | pldA [WP_004388410_1] | -
Lysophospholipase L1 (2-acylglycerophosphotidate, n-C14:0) (periplasm) | 1-tetradecanoyl-sn-glycerol 3-phosphate + H2O -> Glycerol 3-phosphate + H+ + Tetradecanoate (n-C14:0) | periplasm | 3.1.1.5 | WP_012125429.1 | -
Phospholipase A1 (phosphatidylglycerol, n-C14:0) (periplasm) | H2O + Phosphatidylglycerol (ditetradecanoyl, n-C14:0) -> 2-Acyl-sn-glycero-3-phosphoglycerol (n-C14:0) + H+ + Tetradecanoate (n-C14:0) | periplasm | - | pldA [WP_004388410_1] | -
Phospholipase A2 (phosphatidylglycerol, n-C14:0) (periplasm) | H2O + Phosphatidylglycerol (ditetradecanoyl, n-C14:0) -> 1-Acyl-sn-glycero-3-phosphoglycerol (n-C14:0) + H+ + Tetradecanoate (n-C14:0) | periplasm | - | pldA [WP_004388410_1] | -
Lysophospholipase L1 (2-acylglycerophosphoglycerol, n-C14:0) (periplasm) | 1-Acyl-sn-glycero-3-phosphoglycerol (n-C14:0) + H2O -> Glycerophosphoglycerol + H+ + Tetradecanoate (n-C14:0) | periplasm | - | WP_012125429.1 | -
Cardiolipin synthase (periplasmic, n-C14:1) | 2 Phosphatidylglycerol (ditetradec-7-enoyl, n-C14:1) <-> Cardiolipin (tetratetradec-7-enoyl, n-C14:1) + Glycerol | periplasm | - | cls [WP_007850578_1] or clsB [WP_029038903_1] or CsakCS931_RS08430 [WP_029039368_1] | -
Cardiolipin hydrolase (periplasm, n-C14:1) | Cardiolipin (tetratetradec-7-enoyl, n-C14:1) + H2O -> H+ + 1,2-ditetradec-7-enoyl-sn-glycerol 3-phosphate + Phosphatidylglycerol (ditetradec-7-enoyl, n-C14:1) | periplasm | - | - | -
Phospholipase A1 (phosphatidate, n-C14:1) (periplasm) | H2O + 1,2-ditetradec-7-enoyl-sn-glycerol 3-phosphate -> 2-tetradec-7-enoyl-sn-glycerol 3-phosphate + Tetradecenoate (n-C14:1) | periplasm | 3.1.1.32 | pldA [WP_004388410_1] | -
Phospholipase A2 (phosphatidate, n-C14:1) (periplasm) | H2O + 1,2-ditetradec-7-enoyl-sn-glycerol 3-phosphate -> 1-tetradec-7-enoyl-sn-glycerol 3-phosphate + H+ + Tetradecenoate (n-C14:1) | periplasm | 3.1.1.4 | pldA [WP_004388410_1] | -
Lysophospholipase L1 (2-acylglycerophosphotidate, n-C14:1) (periplasm) | 1-tetradec-7-enoyl-sn-glycerol 3-phosphate + H2O -> Glycerol 3-phosphate + H+ + Tetradecenoate (n-C14:1) | periplasm | 3.1.1.5 | WP_012125429.1 | -
Phospholipase A1 (phosphatidylglycerol, n-C14:1) (periplasm) | H2O + Phosphatidylglycerol (ditetradec-7-enoyl, n-C14:1) -> 2-Acyl-sn-glycero-3-phosphoglycerol (n-C14:1) + H+ + Tetradecenoate (n-C14:1) | periplasm | - | pldA [WP_004388410_1] | -
Phospholipase A2 (phosphatidylglycerol, n-C14:1) (periplasm) | H2O + Phosphatidylglycerol (ditetradec-7-enoyl, n-C14:1) -> 1-Acyl-sn-glycero-3-phosphoglycerol (n-C14:1) + H+ + Tetradecenoate (n-C14:1) | periplasm | - | pldA [WP_004388410_1] | -
Lysophospholipase L1 (2-acylglycerophosphoglycerol, n-C14:1) (periplasm) | 1-Acyl-sn-glycero-3-phosphoglycerol (n-C14:1) + H2O -> Glycerophosphoglycerol + H+ + Tetradecenoate (n-C14:1) | periplasm | - | WP_012125429.1 | -
Cardiolipin synthase (periplasmic, n-C16:0) | 2 Phosphatidylglycerol (dihexadecanoyl, n-C16:0) <-> Cardiolipin (tetrahexadecanoyl, n-C16:0) + Glycerol | periplasm | - | cls [WP_007850578_1] or clsB [WP_029038903_1] or CsakCS931_RS08430 [WP_029039368_1] | -
Cardiolipin hydrolase (periplasm, n-C16:0) | Cardiolipin (tetrahexadecanoyl, n-C16:0) + H2O -> H+ + 1,2-dihexadecanoyl-sn-glycerol 3-phosphate + Phosphatidylglycerol (dihexadecanoyl, n-C16:0) | periplasm | - | - | -
Phospholipase A1 (phosphatidate, n-C16:0) (periplasm) | H2O + 1,2-dihexadecanoyl-sn-glycerol 3-phosphate -> 2-hexadecanoyl-sn-glycerol 3-phosphate + Hexadecanoate (n-C16:0) | periplasm | 3.1.1.32 | pldA [WP_004388410_1] | -
Phospholipase A2 (phosphatidate, n-C16:0) (periplasm) | H2O + 1,2-dihexadecanoyl-sn-glycerol 3-phosphate -> 1-hexadecanoyl-sn-glycerol 3-phosphate + H+ + Hexadecanoate (n-C16:0) | periplasm | 3.1.1.4 | pldA [WP_004388410_1] | -
Lysophospholipase L1 (2-acylglycerophosphotidate, n-C16:0) (periplasm) | 1-hexadecanoyl-sn-glycerol 3-phosphate + H2O -> Glycerol 3-phosphate + H+ + Hexadecanoate (n-C16:0) | periplasm | 3.1.1.5 | WP_012125429.1 | -
Phospholipase A1 (phosphatidylglycerol, n-C16:0) (periplasm) | H2O + Phosphatidylglycerol (dihexadecanoyl, n-C16:0) -> 2-Acyl-sn-glycero-3-phosphoglycerol (n-C16:0) + H+ + Hexadecanoate (n-C16:0) | periplasm | - | pldA [WP_004388410_1] | -
Phospholipase A2 (phosphatidylglycerol, n-C16:0) (periplasm) | H2O + Phosphatidylglycerol (dihexadecanoyl, n-C16:0) -> 1-Acyl-sn-glycero-3-phosphoglycerol (n-C16:0) + H+ + Hexadecanoate (n-C16:0) | periplasm | - | pldA [WP_004388410_1] | -
Lysophospholipase L1 (2-acylglycerophosphoglycerol, n-C16:0) (periplasm) | 1-Acyl-sn-glycero-3-phosphoglycerol (n-C16:0) + H2O -> Glycerophosphoglycerol + H+ + Hexadecanoate (n-C16:0) | periplasm | - | WP_012125429.1 | -
Cardiolipin synthase (periplasmic, n-C16:1) | 2 Phosphatidylglycerol (dihexadec-9-enoyl, n-C16:1) <-> Cardiolipin (tetrahexadec-9-enoyl, n-C16:1) + Glycerol | periplasm | - | cls [WP_007850578_1] or clsB [WP_029038903_1] or CsakCS931_RS08430 [WP_029039368_1] | -
Cardiolipin hydrolase (periplasm, n-C16:1) | Cardiolipin (tetrahexadec-9-enoyl, n-C16:1) + H2O -> H+ + 1,2-dihexadec-9-enoyl-sn-glycerol 3-phosphate + Phosphatidylglycerol (dihexadec-9-enoyl, n-C16:1) | periplasm | - | - | -
Phosphatidate phosphatase (periplasmic, n-C16:1) | H2O + 1,2-dihexadec-9-enoyl-sn-glycerol 3-phosphate -> 1,2-Diacyl-sn-glycerol (dihexadec-9-enoyl, n-C16:1) + Phosphate | periplasm | - | pgpB [WP_004387673_1] | -
Phospholipase A1 (phosphatidate, n-C16:1) (periplasm) | H2O + 1,2-dihexadec-9-enoyl-sn-glycerol 3-phosphate -> 2-hexadec-9-enoyl-sn-glycerol 3-phosphate + Hexadecenoate (n-C16:1) | periplasm | - | pldA [WP_004388410_1] | -
Phospholipase A2 (phosphatidate, n-C16:1) (periplasm) | H2O + 1,2-dihexadec-9-enoyl-sn-glycerol 3-phosphate -> 1-hexadec-9-enoyl-sn-glycerol 3-phosphate + H+ + Hexadecenoate (n-C16:1) | periplasm | - | pldA [WP_004388410_1] | -
Lysophospholipase L1 (2-acylglycerophosphotidate, n-C16:1) (periplasm) | 1-hexadec-9-enoyl-sn-glycerol 3-phosphate + H2O -> Glycerol 3-phosphate + H+ + Hexadecenoate (n-C16:1) | periplasm | - | WP_012125429.1 | -
Phospholipase A1 (phosphatidylglycerol, n-C16:1) (periplasm) | H2O + Phosphatidylglycerol (dihexadec-9-enoyl, n-C16:1) -> 2-Acyl-sn-glycero-3-phosphoglycerol (n-C16:1) + H+ + Hexadecenoate (n-C16:1) | periplasm | - | pldA [WP_004388410_1] | -
Phospholipase A2 (phosphatidylglycerol, n-C16:1) (periplasm) | H2O + Phosphatidylglycerol (dihexadec-9-enoyl, n-C16:1) -> 1-Acyl-sn-glycero-3-phosphoglycerol (n-C16:1) + H+ + Hexadecenoate (n-C16:1) | periplasm | - | pldA [WP_004388410_1] | -
Lysophospholipase L1 (2-acylglycerophosphoglycerol, n-C16:1) (periplasm) | 1-Acyl-sn-glycero-3-phosphoglycerol (n-C16:1) + H2O -> Glycerophosphoglycerol + H+ + Hexadecenoate (n-C16:1) | periplasm | - | WP_012125429.1 | -
Cardiolipin synthase (periplasmic, n-C18:0) | 2 Phosphatidylglycerol (dioctadecanoyl, n-C18:0) <-> Cardiolipin (tetraoctadecanoyl, n-C18:0) + Glycerol | periplasm | - | cls [WP_007850578_1] or clsB [WP_029038903_1] or CsakCS931_RS08430 [WP_029039368_1] | -
Cardiolipin hydrolase (periplasm, n-C18:0) | Cardiolipin (tetraoctadecanoyl, n-C18:0) + H2O -> H+ + 1,2-dioctadecanoyl-sn-glycerol 3-phosphate + Phosphatidylglycerol (dioctadecanoyl, n-C18:0) | periplasm | - | - | -
Phospholipase A1 (phosphatidate, n-C18:0) (periplasm) | H2O + 1,2-dioctadecanoyl-sn-glycerol 3-phosphate -> 2-octadecanoyl-sn-glycerol 3-phosphate + Octadecanoate (n-C18:0) | periplasm | 3.1.1.32 | pldA [WP_004388410_1] | -
Phospholipase A2 (phosphatidate, n-C18:0) (periplasm) | H2O + 1,2-dioctadecanoyl-sn-glycerol 3-phosphate -> 1-octadecanoyl-sn-glycerol 3-phosphate + H+ + Octadecanoate (n-C18:0) | periplasm | 3.1.1.4 | pldA [WP_004388410_1] | -
Lysophospholipase L1 (2-acylglycerophosphotidate, n-C18:0) (periplasm) | 1-octadecanoyl-sn-glycerol 3-phosphate + H2O -> Glycerol 3-phosphate + H+ + Octadecanoate (n-C18:0) | periplasm | 3.1.1.5 | WP_012125429.1 | -
Phospholipase A1 (phosphatidylglycerol, n-C18:0) (periplasm) | H2O + Phosphatidylglycerol (dioctadecanoyl, n-C18:0) -> 2-Acyl-sn-glycero-3-phosphoglycerol (n-C18:0) + H+ + Octadecanoate (n-C18:0) | periplasm | - | pldA [WP_004388410_1] | -
Phospholipase A2 (phosphatidylglycerol, n-C18:0) (periplasm) | H2O + Phosphatidylglycerol (dioctadecanoyl, n-C18:0) -> 1-Acyl-sn-glycero-3-phosphoglycerol (n-C18:0) + H+ + Octadecanoate (n-C18:0) | periplasm | - | pldA [WP_004388410_1] | -
Lysophospholipase L1 (2-acylglycerophosphoglycerol, n-C18:0) (periplasm) | 1-Acyl-sn-glycero-3-phosphoglycerol (n-C18:0) + H2O -> Glycerophosphoglycerol + H+ + Octadecanoate (n-C18:0) | periplasm | - | WP_012125429.1 | -
Cardiolipin synthase (periplasmic, n-C18:1) | 2 Phosphatidylglycerol (dioctadec-11-enoyl, n-C18:1) <-> Cardiolipin (tetraoctadec-11-enoyl, n-C18:1) + Glycerol | periplasm | - | cls [WP_007850578_1] or clsB [WP_029038903_1] or CsakCS931_RS08430 [WP_029039368_1] | -
Cardiolipin hydrolase (periplasm, n-C18:1) | Cardiolipin (tetraoctadec-11-enoyl, n-C18:1) + H2O -> H+ + 1,2-dioctadec-11-enoyl-sn-glycerol 3-phosphate + Phosphatidylglycerol (dioctadec-11-enoyl, n-C18:1) | periplasm | - | - | -
Phosphatidate phosphatase (periplasmic, n-C18:1) | H2O + 1,2-dioctadec-11-enoyl-sn-glycerol 3-phosphate -> 1,2-Diacyl-sn-glycerol (dioctadec-11-enoyl, n-C18:1) + Phosphate | periplasm | - | pgpB [WP_004387673_1] | -
Phospholipase A1 (phosphatidate, n-C18:1) (periplasm) | H2O + 1,2-dioctadec-11-enoyl-sn-glycerol 3-phosphate -> 2-octadec-11-enoyl-sn-glycerol 3-phosphate + Octadecenoate (n-C18:1) | periplasm | - | pldA [WP_004388410_1] | -
Phospholipase A2 (phosphatidate, n-C18:1) (periplasm) | H2O + 1,2-dioctadec-11-enoyl-sn-glycerol 3-phosphate -> 1-octadec-11-enoyl-sn-glycerol 3-phosphate + H+ + Octadecenoate (n-C18:1) | periplasm | - | pldA [WP_004388410_1] | -
Lysophospholipase L1 (2-acylglycerophosphotidate, n-C18:1) (periplasm) | 1-octadec-11-enoyl-sn-glycerol 3-phosphate + H2O -> Glycerol 3-phosphate + H+ + Octadecenoate (n-C18:1) | periplasm | - | WP_012125429.1 | -
Phospholipase A1 (phosphatidylglycerol, n-C18:1) (periplasm) | H2O + Phosphatidylglycerol (dioctadec-11-enoyl, n-C18:1) -> 2-Acyl-sn-glycero-3-phosphoglycerol (n-C18:1) + H+ + Octadecenoate (n-C18:1) | periplasm | - | pldA [WP_004388410_1] | -
Phospholipase A2 (phosphatidylglycerol, n-C18:1) (periplasm) | H2O + Phosphatidylglycerol (dioctadec-11-enoyl, n-C18:1) -> 1-Acyl-sn-glycero-3-phosphoglycerol (n-C18:1) + H+ + Octadecenoate (n-C18:1) | periplasm | - | pldA [WP_004388410_1] | -
Lysophospholipase L1 (2-acylglycerophosphoglycerol, n-C18:1) (periplasm) | 1-Acyl-sn-glycero-3-phosphoglycerol (n-C18:1) + H2O -> Glycerophosphoglycerol + H+ + Octadecenoate (n-C18:1) | periplasm | - | WP_012125429.1 | -
Phosphatidylglycerol phosphate phosphatase (periplasm, n-C14:0) | H2O + Phosphatidylglycerophosphate (ditetradecanoyl, n-C14:0) -> Phosphatidylglycerol (ditetradecanoyl, n-C14:0) + Phosphate | periplasm | - | pgpB [WP_004387673_1] or pgpA [WP_004387751_1] | -
Phosphatidylglycerol phosphate phosphatase (periplasm, n-C14:1) | H2O + Phosphatidylglycerophosphate (ditetradec-7-enoyl, n-C14:1) -> Phosphatidylglycerol (ditetradec-7-enoyl, n-C14:1) + Phosphate | periplasm | - | pgpB [WP_004387673_1] or pgpA [WP_004387751_1] | -
Phosphatidylglycerol phosphate phosphatase (periplasm, n-C16:0) | H2O + Phosphatidylglycerophosphate (dihexadecanoyl, n-C16:0) -> Phosphatidylglycerol (dihexadecanoyl, n-C16:0) + Phosphate | periplasm | 3.1.3.27 | pgpB [WP_004387673_1] or pgpA [WP_004387751_1] | -
Phosphatidylglycerol phosphate phosphatase (periplasm, n-C16:1) | H2O + Phosphatidylglycerophosphate (dihexadec-9-enoyl, n-C16:1) -> Phosphatidylglycerol (dihexadec-9-enoyl, n-C16:1) + Phosphate | periplasm | 3.1.3.27 | pgpB [WP_004387673_1] or pgpA [WP_004387751_1] | -
Phosphatidylglycerol phosphate phosphatase (periplasm, n-C18:0) | H2O + Phosphatidylglycerophosphate (dioctadecanoyl, n-C18:0) -> Phosphatidylglycerol (dioctadecanoyl, n-C18:0) + Phosphate | periplasm | 3.1.3.27 | pgpB [WP_004387673_1] or pgpA [WP_004387751_1] | -
Phosphatidylglycerol phosphate phosphatase (periplasm, n-C18:1) | H2O + Phosphatidylglycerophosphate (dioctadec-11-enoyl, n-C18:1) -> Phosphatidylglycerol (dioctadec-11-enoyl, n-C18:1) + Phosphate | periplasm | 3.1.3.27 | pgpB [WP_004387673_1] or pgpA [WP_004387751_1] | -
Phospholipase A1 (phosphatidylethanolamine, n-C12:0) (periplasm) | H2O + Phosphatidylethanolamine (didodecanoyl, n-C12:0) -> 2-Acyl-sn-glycero-3-phosphoethanolamine (n-C12:0) + Dodecanoate (n-C12:0) + H+ | periplasm | - | pldA [WP_004388410_1] | -
Phospholipase A1 (phosphatidylethanolamine, n-C14:0) (periplasm) | H2O + Phosphatidylethanolamine (ditetradecanoyl, n-C14:0) -> 2-Acyl-sn-glycero-3-phosphoethanolamine (n-C14:0) + H+ + Tetradecanoate (n-C14:0) | periplasm | - | pldA [WP_004388410_1] | -
Phospholipase A1 (phosphatidylethanolamine, n-C14:1) (periplasm) | H2O + Phosphatidylethanolamine (ditetradec-7-enoyl, n-C14:1) -> 2-Acyl-sn-glycero-3-phosphoethanolamine (n-C14:1) + H+ + Tetradecenoate (n-C14:1) | periplasm | - | pldA [WP_004388410_1] | -
Phospholipase A1 (phosphatidylethanolamine, n-C16:0) (periplasm) | H2O + Phosphatidylethanolamine (dihexadecanoyl, n-C16:0) -> 2-Acyl-sn-glycero-3-phosphoethanolamine (n-C16:0) + H+ + Hexadecanoate (n-C16:0) | periplasm | 3.1.1.32 | pldA [WP_004388410_1] | -
Phospholipase A1 (phosphatidylethanolamine, n-C16:1) (periplasm) | H2O + Phosphatidylethanolamine (dihexadec-9enoyl, n-C16:1) -> 2-Acyl-sn-glycero-3-phosphoethanolamine (n-C16:1) + H+ + Hexadecenoate (n-C16:1) | periplasm | - | pldA [WP_004388410_1] | -
Phospholipase A1 (phosphatidylethanolamine, n-C18:0) (periplasm) | H2O + Phosphatidylethanolamine (dioctadecanoyl, n-C18:0) -> 2-Acyl-sn-glycero-3-phosphoethanolamine (n-C18:0) + H+ + Octadecanoate (n-C18:0) | periplasm | 3.1.1.32 | pldA [WP_004388410_1] | -
Phospholipase A1 (phosphatidylethanolamine, n-C18:1) (periplasm) | H2O + Phosphatidylethanolamine (dioctadec-11-enoyl, n-C18:1) -> 2-Acyl-sn-glycero-3-phosphoethanolamine (n-C18:1) + H+ + Octadecenoate (n-C18:1) | periplasm | - | pldA [WP_004388410_1] | -
Phospholipase A2 (phosphatidylethanolamine, n-C12:0) (periplasm) | H2O + Phosphatidylethanolamine (didodecanoyl, n-C12:0) -> 1-Acyl-sn-glycero-3-phosphoethanolamine (n-C12:0) + Dodecanoate (n-C12:0) + H+ | periplasm | - | pldA [WP_004388410_1] | -
Lysophospholipase L1 (2-acylglycerophosphoethanolamine, n-C12:0) (periplasm) | 1-Acyl-sn-glycero-3-phosphoethanolamine (n-C12:0) + H2O -> Dodecanoate (n-C12:0) + Sn-Glycero-3-phosphoethanolamine + H+ | periplasm | - | WP_012125429.1 | -
Glycerophosphodiester phosphodiesterase (Glycerophosphoethanolamine) | Sn-Glycero-3-phosphoethanolamine + H2O -> Ethanolamine + Glycerol 3-phosphate + H+ | periplasm | 3.1.4.46 | glpQ [WP_004387470_1] | -
Phospholipase A2 (phosphatidylethanolamine, n-C14:0) (periplasm) | H2O + Phosphatidylethanolamine (ditetradecanoyl, n-C14:0) -> 1-Acyl-sn-glycero-3-phosphoethanolamine (n-C14:0) + H+ + Tetradecanoate (n-C14:0) | periplasm | - | pldA [WP_004388410_1] | -
Lysophospholipase L1 (2-acylglycerophosphoethanolamine, n-C14:0) (periplasm) | 1-Acyl-sn-glycero-3-phosphoethanolamine (n-C14:0) + H2O -> Sn-Glycero-3-phosphoethanolamine + H+ + Tetradecanoate (n-C14:0) | periplasm | - | WP_012125429.1 | -
Phospholipase A2 (phosphatidylethanolamine, n-C14:1) (periplasm) | H2O + Phosphatidylethanolamine (ditetradec-7-enoyl, n-C14:1) -> 1-Acyl-sn-glycero-3-phosphoethanolamine (n-C14:1) + H+ + Tetradecenoate (n-C14:1) | periplasm | - | pldA [WP_004388410_1] | -
Lysophospholipase L1 (2-acylglycerophosphoethanolamine, n-C14:1) (periplasm) | 1-Acyl-sn-glycero-3-phosphoethanolamine (n-C14:1) + H2O -> Sn-Glycero-3-phosphoethanolamine + H+ + Tetradecenoate (n-C14:1) | periplasm | - | WP_012125429.1 | -
Phospholipase A2 (phosphatidylethanolamine, n-C16:0) (periplasm) | H2O + Phosphatidylethanolamine (dihexadecanoyl, n-C16:0) -> 1-Acyl-sn-glycero-3-phosphoethanolamine (n-C16:0) + H+ + Hexadecanoate (n-C16:0) | periplasm | - | pldA [WP_004388410_1] | -
Lysophospholipase L1 (2-acylglycerophosphoethanolamine, n-C16:0) (periplasm) | 1-Acyl-sn-glycero-3-phosphoethanolamine (n-C16:0) + H2O -> Sn-Glycero-3-phosphoethanolamine + H+ + Hexadecanoate (n-C16:0) | periplasm | - | WP_012125429.1 | -
Phospholipase A2 (phosphatidylethanolamine, n-C16:1) (periplasm) | H2O + Phosphatidylethanolamine (dihexadec-9enoyl, n-C16:1) -> 1-Acyl-sn-glycero-3-phosphoethanolamine (n-C16:1) + H+ + Hexadecenoate (n-C16:1) | periplasm | - | pldA [WP_004388410_1] | -
Lysophospholipase L1 (2-acylglycerophosphoethanolamine, n-C16:1) (periplasm) | 1-Acyl-sn-glycero-3-phosphoethanolamine (n-C16:1) + H2O -> Sn-Glycero-3-phosphoethanolamine + H+ + Hexadecenoate (n-C16:1) | periplasm | - | WP_012125429.1 | -
Phospholipase A2 (phosphatidylethanolamine, n-C18:0) (periplasm) | H2O + Phosphatidylethanolamine (dioctadecanoyl, n-C18:0) -> 1-Acyl-sn-glycero-3-phosphoethanolamine (n-C18:0) + H+ + Octadecanoate (n-C18:0) | periplasm | - | pldA [WP_004388410_1] | -
Lysophospholipase L1 (2-acylglycerophosphoethanolamine, n-C18:0) (periplasm) | 1-Acyl-sn-glycero-3-phosphoethanolamine (n-C18:0) + H2O -> Sn-Glycero-3-phosphoethanolamine + H+ + Octadecanoate (n-C18:0) | periplasm | - | WP_012125429.1 | -
Phospholipase A2 (phosphatidylethanolamine, n-C18:1) (periplasm) | H2O + Phosphatidylethanolamine (dioctadec-11-enoyl, n-C18:1) -> 1-Acyl-sn-glycero-3-phosphoethanolamine (n-C18:1) + H+ + Octadecenoate (n-C18:1) | periplasm | - | pldA [WP_004388410_1] | -
Lysophospholipase L1 (2-acylglycerophosphoethanolamine, n-C18:1) (periplasm) | 1-Acyl-sn-glycero-3-phosphoethanolamine (n-C18:1) + H2O -> Sn-Glycero-3-phosphoethanolamine + H+ + Octadecenoate (n-C18:1) | periplasm | - | WP_012125429.1 | -